Lactobacillus rhamnosus strain Lrh21 (Tjmoutinho/Lactobacillus): Valine, leucine and isoleucine degradation
Organism: Lacticaseibacillus rhamnosus
4 reactions and 2 genes.
The model file names no subsystems; reactions are grouped by the subsystem or pathway that their identifiers have in BiGG, VMH, KEGG or MetaCyc, so a group may be only a fragment of its pathway.

- 2-Oxoglutarate + L-Isoleucine ⇌ L-Glutamate + 3MOP in the cytosol. L-Isoleucine:2-oxoglutarate aminotransferase (EC 2.6.1.42), encoded by 47715_._161_._peg_._272.
- 2-Oxoglutarate + L-Valine ⇌ L-Glutamate + 3-Methyl-2-oxobutanoate in the cytosol. L-Valine:2-oxoglutarate aminotransferase (EC 2.6.1.42, 2.6.1.6), encoded by 47715_._161_._peg_._272.
- 2-Oxoglutarate + L-Leucine ⇌ L-Glutamate + 4MOP in the cytosol. L-Leucine:2-oxoglutarate aminotransferase (EC 2.6.1.42, 2.6.1.6, 2.6.1.67), encoded by 47715_._161_._peg_._272.
- Acetyl-CoA + Propionyl-CoA ⇌ CoA + 2-Methylacetoacetyl-CoA in the cytosol. acetyl-CoA:propanoyl-CoA 2-C-acetyltransferase (EC 2.3.1.16, 2.3.1.9), encoded by 47715_._161_._peg_._46.

Genes: 47715_._161_._peg_._272, 47715_._161_._peg_._46